Faecimonas_intestinavium_corn_gapFilled_adapted (ParkinsonLab/Chicken_microbiome): UTP and CTP de novo biosynthesis
Organism: an organism or community that the file does not name
3 reactions and 1 gene.

1. ATP:UMP phosphotransferase (rxn00119_c0), EC 2.7.4.22, 2.7.4.14, 2.7.4.5
   H+ + ATP + UMP ⇌ ADP + UDP  (cytosol)
   Genes: k141_696_135_824

2. ATP:CMP phosphotransferase (rxn00364_c0), EC 2.7.4.22, 2.7.4.14, 2.7.4.5
   H+ + ATP + CMP → ADP + CDP  (cytosol)
   Genes: k141_696_135_824

3. ATP:dCMP phosphotransferase (rxn01219_c0), EC 2.7.4.22, 2.7.4.14, 2.7.4.5
   H+ + ATP + dCMP ⇌ ADP + dCDP  (cytosol)
   Genes: k141_696_135_824